# Carbon metabolism - Allomeiothermus silvanus
KEGG pathway msv01200
Organism: Allomeiothermus silvanus (Prokaryotes > Bacteria > Deinococcota > Allomeiothermus)
Genes are placed on KEGG's reference pathway by orthology. The organism may not use every step.
Class: Pathway map

Carbon metabolism is the most basic aspect of life. This map presents an overall view of central carbon metabolism, where the number of carbons is shown for each compound denoted by a circle, excluding a cofactor (CoA, CoM, THF, or THMPT) that is replaced by an asterisk. The map contains carbon utilization pathways of glycolysis (map00010), pentose phosphate pathway (map00030), and citrate cycle (map00020), and six known carbon fixation pathways (map00710 and map00720) as well as some pathways of methane metabolism (map00680). The six carbon fixation pathways are: (1) reductive pentose phosphate cycle (Calvin cycle) in plants and cyanobacteria that perform oxygenic photosynthesis, (2) reductive citrate cycle in photosynthetic green sulfur bacteria and some chemolithoautotrophs, (3) 3-hydroxypropionate bi-cycle in photosynthetic green nonsulfur bacteria, two variants of 4-hydroxybutyrate pathways in Crenarchaeota called (4) hydroxypropionate-hydroxybutyrate cycle and (5) dicarboxylate-hydroxybutyrate cycle, and (6) reductive acetyl-CoA pathway in methanogenic bacteria.

Reductive pentose phosphate cycle (Calvin cycle) (module M00165, complete in this genome):
1) CO2 + D-Ribulose 1,5-bisphosphate => 3-Phospho-D-glycerate. D-Ribulose 1,5-bisphosphate + CO2 + H2O <=> 2 3-Phospho-D-glycerate (R00024, EC 4.1.1.39). Catalysed by ribulose-bisphosphate carboxylase large chain: Mesil_3255; ribulose-bisphosphate carboxylase small chain: Mesil_3254.
2) 3-Phospho-D-glycerate <=> 3-Phospho-D-glyceroyl phosphate. ATP + 3-Phospho-D-glycerate <=> ADP + 3-Phospho-D-glyceroyl phosphate (R01512, EC 2.7.2.3). Catalysed by phosphoglycerate kinase: Mesil_2059.
3) 3-Phospho-D-glyceroyl phosphate <=> D-Glyceraldehyde 3-phosphate. D-Glyceraldehyde 3-phosphate + Orthophosphate + NAD+ <=> 3-Phospho-D-glyceroyl phosphate + NADH + H+ (R01061, EC 1.2.1.12). Catalysed by glyceraldehyde 3-phosphate dehydrogenase (phosphorylating): Mesil_2058.
4) D-Glyceraldehyde 3-phosphate <=> Glycerone phosphate (R01015, EC 5.3.1.1). Catalysed by triosephosphate isomerase (TIM): Mesil_2060.
5) D-Glyceraldehyde 3-phosphate + Glycerone phosphate <=> D-Fructose 1,6-bisphosphate. D-Fructose 1,6-bisphosphate <=> Glycerone phosphate + D-Glyceraldehyde 3-phosphate (R01068, EC 4.1.2.13). Catalysed by fructose-bisphosphate aldolase, class II: Mesil_0759, Mesil_3250.
6) D-Fructose 1,6-bisphosphate => D-Fructose 6-phosphate. D-Fructose 1,6-bisphosphate + H2O <=> D-Fructose 6-phosphate + Orthophosphate (R00762, EC 3.1.3.11). Catalysed by fructose-1,6-bisphosphatase II: Mesil_2164, Mesil_3256.
7) D-Fructose 6-phosphate + D-Glyceraldehyde 3-phosphate <=> D-Erythrose 4-phosphate + D-Xylulose 5-phosphate (R01067, EC 2.2.1.1). Catalysed by transketolase: Mesil_2023, Mesil_3263.
8) D-Erythrose 4-phosphate + Glycerone phosphate => Sedoheptulose 1,7-bisphosphate. Sedoheptulose 1,7-bisphosphate <=> Glycerone phosphate + D-Erythrose 4-phosphate (R01829, EC 4.1.2.13). Catalysed by fructose-bisphosphate aldolase, class II: Mesil_0759, Mesil_3250.
9) From the product of step 7: D-Erythrose 4-phosphate + D-Fructose 6-phosphate <=> Sedoheptulose 7-phosphate + D-Glyceraldehyde 3-phosphate. Sedoheptulose 7-phosphate + D-Glyceraldehyde 3-phosphate <=> D-Erythrose 4-phosphate + D-Fructose 6-phosphate (R08575, EC 2.2.1.2). Catalysed by transaldolase: Mesil_1103, Mesil_2037.
10) From the product of step 8: Sedoheptulose 1,7-bisphosphate => Sedoheptulose 7-phosphate. Reaction R01845. No gene is listed for this step.
11) Sedoheptulose 7-phosphate + D-Glyceraldehyde 3-phosphate <=> D-Ribose 5-phosphate + D-Xylulose 5-phosphate (R01641, EC 2.2.1.1). Catalysed by transketolase: Mesil_2023, Mesil_3263.
12) D-Ribose 5-phosphate <=> D-Ribulose 5-phosphate (R01056, EC 5.3.1.6). Catalysed by ribose 5-phosphate isomerase A: Mesil_1813.
13) From the product of step 11: D-Xylulose 5-phosphate <=> D-Ribulose 5-phosphate. D-Ribulose 5-phosphate <=> D-Xylulose 5-phosphate (R01529, EC 5.1.3.1). Catalysed by ribulose-phosphate 3-epimerase: Mesil_2075, Mesil_3251.
14) D-Ribulose 5-phosphate => D-Ribulose 1,5-bisphosphate. ATP + D-Ribulose 5-phosphate <=> ADP + D-Ribulose 1,5-bisphosphate (R01523, EC 2.7.1.19). Catalysed by phosphoribulokinase: Mesil_3252.

Pentose phosphate pathway (Pentose phosphate cycle) (module M00004, complete in this genome):
1) beta-D-Glucose 6-phosphate => D-Glucono-1,5-lactone 6-phosphate. beta-D-Glucose 6-phosphate + NADP+ <=> D-Glucono-1,5-lactone 6-phosphate + NADPH + H+ (R02736, EC 1.1.1.363, 1.1.1.49). Catalysed by glucose-6-phosphate 1-dehydrogenase: Mesil_2480, Mesil_3140. Alternatively: beta-D-Glucose 6-phosphate + NAD+ <=> D-Glucono-1,5-lactone 6-phosphate + NADH + H+ (R10907, EC 1.1.1.363). Catalysed by glucose-6-phosphate 1-dehydrogenase: Mesil_2480, Mesil_3140.
2) D-Glucono-1,5-lactone 6-phosphate => 6-Phospho-D-gluconate. D-Glucono-1,5-lactone 6-phosphate + H2O <=> 6-Phospho-D-gluconate (R02035, EC 3.1.1.31). Catalysed by 6-phosphogluconolactonase: Mesil_2481.
3) 6-Phospho-D-gluconate => D-Ribulose 5-phosphate. 6-Phospho-D-gluconate + NADP+ <=> D-Ribulose 5-phosphate + CO2 + NADPH + H+ (R01528, EC 1.1.1.44). Catalysed by 6-phosphogluconate dehydrogenase: Mesil_2478. Alternatively: 6-Phospho-D-gluconate + NAD+ <=> D-Ribulose 5-phosphate + CO2 + NADH + H+ (R10221, EC 1.1.1.343). Catalysed by 6-phosphogluconate dehydrogenase: Mesil_2478.
4) D-Ribulose 5-phosphate <=> D-Xylulose 5-phosphate. Reaction R01529 (Mesil_2075, Mesil_3251), as in step 13 of module M00165.
5) From the product of step 3: D-Ribulose 5-phosphate <=> D-Ribose 5-phosphate. Reaction R01056 (Mesil_1813), as in step 12 of module M00165.
6) D-Ribose 5-phosphate + D-Xylulose 5-phosphate <=> Sedoheptulose 7-phosphate + D-Glyceraldehyde 3-phosphate. Reaction R01641 (Mesil_2023, Mesil_3263), as in step 11 of module M00165.
7) Sedoheptulose 7-phosphate + D-Glyceraldehyde 3-phosphate <=> D-Erythrose 4-phosphate + D-Fructose 6-phosphate. Reaction R08575 (Mesil_1103, Mesil_2037), as in step 9 of module M00165.
8) D-Erythrose 4-phosphate + D-Xylulose 5-phosphate <=> D-Fructose 6-phosphate + D-Glyceraldehyde 3-phosphate. Reaction R01067 (Mesil_2023, Mesil_3263), as in step 7 of module M00165.
9) D-Fructose 6-phosphate <=> alpha-D-Glucose 6-phosphate. alpha-D-Glucose 6-phosphate <=> D-Fructose 6-phosphate (R13199, EC 5.3.1.9). Catalysed by glucose-6-phosphate isomerase: Mesil_0617.
10) alpha-D-Glucose 6-phosphate <=> beta-D-Glucose 6-phosphate (R02739, EC 5.3.1.9). Catalysed by glucose-6-phosphate isomerase: Mesil_0617.

Glycolysis (Embden-Meyerhof pathway), glucose => pyruvate (module M00001, complete in this genome):
1) alpha-D-Glucose => alpha-D-Glucose 6-phosphate. ATP + alpha-D-Glucose <=> ADP + alpha-D-Glucose 6-phosphate (R01786, EC 2.7.1.2). Catalysed by glucokinase: Mesil_2974.
2) alpha-D-Glucose 6-phosphate <=> D-Fructose 6-phosphate. Reaction R13199 (Mesil_0617), as in step 9 of module M00004.
3) D-Fructose 6-phosphate => D-Fructose 1,6-bisphosphate. ATP + D-Fructose 6-phosphate <=> ADP + D-Fructose 1,6-bisphosphate (R00756, EC 2.7.1.11). Catalysed by 6-phosphofructokinase 1: Mesil_0169, Mesil_3101.
4) D-Fructose 1,6-bisphosphate <=> Glycerone phosphate + D-Glyceraldehyde 3-phosphate. Reaction R01068 (Mesil_0759, Mesil_3250), as in step 5 of module M00165.
5) Glycerone phosphate <=> D-Glyceraldehyde 3-phosphate. Reaction R01015 (Mesil_2060), as in step 4 of module M00165.
6) D-Glyceraldehyde 3-phosphate <=> 3-Phospho-D-glyceroyl phosphate. Reaction R01061 (Mesil_2058), as in step 3 of module M00165.
7) 3-Phospho-D-glyceroyl phosphate <=> 3-Phospho-D-glycerate. Reaction R01512 (Mesil_2059), as in step 2 of module M00165.
8) 3-Phospho-D-glycerate <=> 2-Phospho-D-glycerate. 2-Phospho-D-glycerate <=> 3-Phospho-D-glycerate (R01518, EC 5.4.2.12). Catalysed by 2,3-bisphosphoglycerate-independent phosphoglycerate mutase: Mesil_0081.
9) 2-Phospho-D-glycerate <=> Phosphoenolpyruvate. 2-Phospho-D-glycerate <=> Phosphoenolpyruvate + H2O (R00658, EC 4.2.1.11). Catalysed by enolase 1/2/3: Mesil_0003.
10) Phosphoenolpyruvate => Pyruvate. ATP + Pyruvate <=> ADP + Phosphoenolpyruvate (R00200, EC 2.7.1.40). Catalysed by pyruvate kinase: Mesil_0004.

Citrate cycle (TCA cycle, Krebs cycle) (module M00009, complete in this genome):
1) Acetyl-CoA + Oxaloacetate <=> Citrate. Citrate + CoA <=> Acetyl-CoA + H2O + Oxaloacetate (R00351, EC 2.3.3.5). Catalysed by 2-methylcitrate synthase: Mesil_1621.
2) Citrate => Isocitrate. Citrate <=> cis-Aconitate + H2O (R01325, EC 4.2.1.3). Catalysed by aconitate hydratase A / 2-methylisocitrate dehydratase: Mesil_2127. Then: Isocitrate <=> cis-Aconitate + H2O (R01900, EC 4.2.1.3). Catalysed by aconitate hydratase A / 2-methylisocitrate dehydratase: Mesil_2127. Alternatively: Citrate <=> Isocitrate (R01324, EC 4.2.1.3). Catalysed by aconitate hydratase A / 2-methylisocitrate dehydratase: Mesil_2127.
3) Isocitrate => 2-Oxoglutarate. Isocitrate + NADP+ <=> Oxalosuccinate + NADPH + H+ (R01899, EC 1.1.1.42). Catalysed by isocitrate dehydrogenase: Mesil_1295, Mesil_1684. Then: Oxalosuccinate <=> 2-Oxoglutarate + CO2 (R00268, EC 1.1.1.42). Catalysed by isocitrate dehydrogenase: Mesil_1295, Mesil_1684. Alternatively: Isocitrate + NADP+ <=> 2-Oxoglutarate + CO2 + NADPH + H+ (R00267, EC 1.1.1.42). Catalysed by isocitrate dehydrogenase: Mesil_1295, Mesil_1684.
4) 2-Oxoglutarate + Enzyme N6-(lipoyl)lysine => [Dihydrolipoyllysine-residue succinyltransferase] S-succinyldihydrolipoyllysine. 2-Oxoglutarate + Thiamin diphosphate <=> 3-Carboxy-1-hydroxypropyl-ThPP + CO2 (R00621, EC 1.2.4.2). Catalysed by 2-oxoglutarate dehydrogenase E1 component: Mesil_1943. Then: 3-Carboxy-1-hydroxypropyl-ThPP + Enzyme N6-(lipoyl)lysine <=> [Dihydrolipoyllysine-residue succinyltransferase] S-succinyldihydrolipoyllysine + Thiamin diphosphate (R03316, EC 1.2.4.2). Catalysed by 2-oxoglutarate dehydrogenase E1 component: Mesil_1943. Alternatively: 2-Oxoglutarate + Enzyme N6-(lipoyl)lysine <=> [Dihydrolipoyllysine-residue succinyltransferase] S-succinyldihydrolipoyllysine + CO2 (R01700, EC 1.2.4.2). Catalysed by 2-oxoglutarate dehydrogenase E1 component: Mesil_1943.
5) [Dihydrolipoyllysine-residue succinyltransferase] S-succinyldihydrolipoyllysine => Succinyl-CoA + Enzyme N6-(dihydrolipoyl)lysine. Succinyl-CoA + Enzyme N6-(dihydrolipoyl)lysine <=> CoA + [Dihydrolipoyllysine-residue succinyltransferase] S-succinyldihydrolipoyllysine (R02570, EC 2.3.1.61). Catalysed by 2-oxoglutarate dehydrogenase E2 component (dihydrolipoamide succinyltransferase): Mesil_1944.
6) Enzyme N6-(dihydrolipoyl)lysine => Enzyme N6-(lipoyl)lysine. Enzyme N6-(dihydrolipoyl)lysine + NAD+ <=> Enzyme N6-(lipoyl)lysine + NADH + H+ (R07618, EC 1.8.1.4). Catalysed by dihydrolipoyl dehydrogenase: Mesil_1132, Mesil_1945.
7) Succinyl-CoA <=> Succinate. ATP + Succinate + CoA <=> ADP + Orthophosphate + Succinyl-CoA (R00405, EC 6.2.1.5). Catalysed by succinyl-CoA synthetase alpha subunit: Mesil_2179; succinyl-CoA synthetase beta subunit: Mesil_2178.
8) Succinate <=> Fumarate. Quinone + Succinate <=> Hydroquinone + Fumarate (R02164, EC 1.3.5.1). Catalysed by succinate dehydrogenase flavoprotein subunit: Mesil_1437; succinate dehydrogenase iron-sulfur subunit: Mesil_1438; succinate dehydrogenase cytochrome b subunit: Mesil_1435; succinate dehydrogenase membrane anchor subunit: Mesil_1436.
9) Fumarate <=> (S)-Malate. (S)-Malate <=> Fumarate + H2O (R01082, EC 4.2.1.2). Catalysed by fumarate hydratase, class II: Mesil_2151.
10) (S)-Malate <=> Oxaloacetate. (S)-Malate + NAD+ <=> Oxaloacetate + NADH + H+ (R00342, EC 1.1.1.37). Catalysed by malate dehydrogenase: Mesil_1713.

Glyoxylate cycle (module M00012, complete in this genome):
1) Acetyl-CoA + Oxaloacetate <=> Citrate. Reaction R00351 (Mesil_1621), as in step 1 of module M00009.
2) Citrate => cis-Aconitate. Reaction R01325 (Mesil_2127), as in step 2 of module M00009.
3) cis-Aconitate => Isocitrate. Reaction R01900 (Mesil_2127), as in step 2 of module M00009.
4) Isocitrate => Glyoxylate. Isocitrate <=> Succinate + Glyoxylate (R00479, EC 4.1.3.1). Catalysed by isocitrate/methylisocitrate lyase: Mesil_1009.
5) Acetyl-CoA + Glyoxylate <=> (S)-Malate. (S)-Malate + CoA <=> Acetyl-CoA + H2O + Glyoxylate (R00472, EC 2.3.3.9). Catalysed by malate synthase: Mesil_1433.
6) (S)-Malate <=> Oxaloacetate. Reaction R00342 (Mesil_1713), as in step 10 of module M00009.

Glycine cleavage system (module M00621, complete in this genome):
1) Glycine + Lipoylprotein <=> [Protein]-S8-aminomethyldihydrolipoyllysine + CO2 (R03425, EC 1.4.4.2). Catalysed by glycine cleavage system P protein (glycine dehydrogenase) subunit 1: Mesil_2003; glycine cleavage system P protein (glycine dehydrogenase) subunit 2: Mesil_2002.
2) [Protein]-S8-aminomethyldihydrolipoyllysine + Tetrahydrofolate <=> Dihydrolipoylprotein + 5,10-Methylenetetrahydrofolate + Ammonia (R04125, EC 2.1.2.10). Catalysed by glycine cleavage system T protein (aminomethyltransferase): Mesil_2005.
3) Dihydrolipoylprotein => Lipoylprotein. Dihydrolipoylprotein + NAD+ <=> Lipoylprotein + NADH + H+ (R03815, EC 1.8.1.4). Catalysed by dihydrolipoyl dehydrogenase: Mesil_1132, Mesil_1945.
4) From the substrate of step 2: Glycine + Tetrahydrofolate => Ammonia + 5,10-Methylenetetrahydrofolate. Glycine + Tetrahydrofolate + NAD+ <=> 5,10-Methylenetetrahydrofolate + Ammonia + CO2 + NADH + H+ (R01221, EC 1.4.1.27). Catalysed by glycine cleavage system P protein (glycine dehydrogenase) subunit 1: Mesil_2003; glycine cleavage system P protein (glycine dehydrogenase) subunit 2: Mesil_2002; dihydrolipoyl dehydrogenase: Mesil_1132, Mesil_1945; glycine cleavage system T protein (aminomethyltransferase): Mesil_2005; glycine cleavage system H protein: Mesil_2004.

Formaldehyde assimilation, serine pathway (module M00346, partly present):
1) Glycine => L-Serine. 5,10-Methylenetetrahydrofolate + Glycine + H2O <=> Tetrahydrofolate + L-Serine (R00945, EC 2.1.2.1). Catalysed by glycine hydroxymethyltransferase: Mesil_0959.
2) L-Serine => Hydroxypyruvate. L-Serine + Glyoxylate <=> Hydroxypyruvate + Glycine (R00588, EC 2.6.1.45). Catalysed by alanine-glyoxylate transaminase / serine-glyoxylate transaminase / serine-pyruvate transaminase: Mesil_0977.
3) Hydroxypyruvate => D-Glycerate. Reaction R01388. No gene is listed for this step.
4) D-Glycerate => 2-Phospho-D-glycerate. D-Glycerate + ATP <=> 2-Phospho-D-glycerate + ADP (R08572, EC 2.7.1.165). Catalysed by glycerate 2-kinase: Mesil_1425.
5) 2-Phospho-D-glycerate <=> Phosphoenolpyruvate. Reaction R00658 (Mesil_0003), as in step 9 of module M00001.
6) Phosphoenolpyruvate => Oxaloacetate. Orthophosphate + Oxaloacetate <=> H2O + Phosphoenolpyruvate + CO2 (R00345, EC 4.1.1.31). Catalysed by phosphoenolpyruvate carboxylase: Mesil_1653.
7) Oxaloacetate <=> (S)-Malate. Reaction R00342 (Mesil_1713), as in step 10 of module M00009.
8) (S)-Malate => L-Malyl-CoA. Reaction R01256. No gene is listed for this step.
9) L-Malyl-CoA <=> Glyoxylate. Reaction R00473. No gene is listed for this step.
10) Glyoxylate => Glycine. Reaction R00588 (Mesil_0977), as in step 2 of module M00346.

Serine biosynthesis, glycerate-3P => serine (module M00020, partly present):
1) 3-Phospho-D-glycerate => 3-Phosphonooxypyruvate. 3-Phospho-D-glycerate + NAD+ <=> 3-Phosphonooxypyruvate + NADH + H+ (R01513, EC 1.1.1.95). Catalysed by D-3-phosphoglycerate dehydrogenase / 2-oxoglutarate reductase: Mesil_2386.
2) 3-Phosphonooxypyruvate => O-Phospho-L-serine. Reaction R04173. No gene is listed for this step.
3) O-Phospho-L-serine => L-Serine. O-Phospho-L-serine + H2O <=> L-Serine + Orthophosphate (R00582, EC 3.1.3.3). Catalysed by phosphoserine phosphatase: Mesil_1705.

Propanoyl-CoA metabolism, propanoyl-CoA => succinyl-CoA (module M00741, partly present):
1) Propanoyl-CoA => (S)-Methylmalonyl-CoA. Reaction R01859. No gene is listed for this step.
2) (S)-Methylmalonyl-CoA => (R)-Methylmalonyl-CoA. (R)-Methylmalonyl-CoA <=> (S)-Methylmalonyl-CoA (R02765, EC 5.1.99.1). Catalysed by methylmalonyl-CoA/ethylmalonyl-CoA epimerase: Mesil_0680.
3) (R)-Methylmalonyl-CoA <=> Succinyl-CoA (R00833, EC 5.4.99.2). Catalysed by methylmalonyl-CoA mutase, N-terminal domain: Mesil_1549, Mesil_1720; methylmalonyl-CoA mutase, C-terminal domain: Mesil_1715.

Further reactions:
* Acetyl-CoA => Malonyl-CoA. ATP + Acetyl-CoA + HCO3- <=> ADP + Orthophosphate + Malonyl-CoA (R00742, EC 6.4.1.2). Catalysed by acetyl-CoA carboxylase, biotin carboxylase subunit: Mesil_2028; acetyl-CoA carboxylase carboxyl transferase subunit alpha: Mesil_0194; acetyl-CoA carboxylase carboxyl transferase subunit beta: Mesil_0193; acetyl-CoA carboxylase biotin carboxyl carrier protein: Mesil_2027.
* Crotonoyl-CoA <=> (S)-3-Hydroxybutanoyl-CoA. (S)-3-Hydroxybutanoyl-CoA <=> Crotonoyl-CoA + H2O (R03026, EC 4.2.1.150). Catalysed by short-chain-enoyl-CoA hydratase: Mesil_2071.
* (S)-3-Hydroxybutanoyl-CoA <=> Acetoacetyl-CoA. (S)-3-Hydroxybutanoyl-CoA + NAD+ <=> Acetoacetyl-CoA + NADH + H+ (R01975, EC 1.1.1.35). Catalysed by 3-hydroxyacyl-CoA dehydrogenase: Mesil_1798.
* Acetoacetyl-CoA <=> Acetyl-CoA. 2 Acetyl-CoA <=> CoA + Acetoacetyl-CoA (R00238, EC 2.3.1.9). Catalysed by acetyl-CoA C-acetyltransferase: Mesil_1611.
* Pyruvate => Phosphoenolpyruvate. ATP + Pyruvate + H2O <=> AMP + Phosphoenolpyruvate + Orthophosphate (R00199, EC 2.7.9.2). Catalysed by pyruvate, water dikinase: Mesil_0998.
* (R)-3-Hydroxybutanoyl-CoA <=> Crotonoyl-CoA. (R)-3-Hydroxybutanoyl-CoA <=> Crotonoyl-CoA + H2O (R03027, EC 4.2.1.55). Catalysed by 3-hydroxybutyryl-CoA dehydratase: Mesil_2329.
* (2S)-Ethylmalonyl-CoA <=> (2R)-Ethylmalonyl-CoA (R09979, EC 5.1.99.1). Catalysed by methylmalonyl-CoA/ethylmalonyl-CoA epimerase: Mesil_0680.
* D-Ribulose 1,5-bisphosphate => 2-Phosphoglycolate + 3-Phospho-D-glycerate. D-Ribulose 1,5-bisphosphate + Oxygen <=> 3-Phospho-D-glycerate + 2-Phosphoglycolate (R03140, EC 4.1.1.39). Catalysed by ribulose-bisphosphate carboxylase large chain: Mesil_3255; ribulose-bisphosphate carboxylase small chain: Mesil_3254.
* Glyoxylate + L-Glutamate => 2-Oxoglutarate + Glycine. Glycine + 2-Oxoglutarate <=> Glyoxylate + L-Glutamate (R00372, EC 2.6.1.44). Catalysed by alanine-glyoxylate transaminase / serine-glyoxylate transaminase / serine-pyruvate transaminase: Mesil_0977.
* Glyoxylate => Glycine. L-Alanine + Glyoxylate <=> Pyruvate + Glycine (R00369, EC 2.6.1.44). Catalysed by alanine-glyoxylate transaminase / serine-glyoxylate transaminase / serine-pyruvate transaminase: Mesil_0977.
* (S)-Malate <=> Pyruvate. (S)-Malate + NAD+ <=> Pyruvate + CO2 + NADH + H+ (R00214, EC 1.1.1.38). Catalysed by malate dehydrogenase (oxaloacetate-decarboxylating): Mesil_2079.
* Acetate <=> Acetyl phosphate. ATP + Acetate <=> ADP + Acetyl phosphate (R00315, EC 2.7.2.1). Catalysed by acetate kinase: Mesil_1981.
* Acetate => Acetyl-CoA. ATP + Acetate + CoA <=> AMP + Diphosphate + Acetyl-CoA (R00235, EC 6.2.1.1). Catalysed by acetyl-CoA synthetase: Mesil_1441, Mesil_1587, Mesil_1588.
* 10-Formyltetrahydrofolate => 5,10-Methenyltetrahydrofolate. 5,10-Methenyltetrahydrofolate + H2O <=> 10-Formyltetrahydrofolate + H+ (R01655, EC 3.5.4.9). Catalysed by methylenetetrahydrofolate dehydrogenase (NADP+) / methenyltetrahydrofolate cyclohydrolase: Mesil_2437.
* 5,10-Methenyltetrahydrofolate => 5,10-Methylenetetrahydrofolate. 5,10-Methylenetetrahydrofolate + NADP+ <=> 5,10-Methenyltetrahydrofolate + NADPH (R01220, EC 1.5.1.5). Catalysed by methylenetetrahydrofolate dehydrogenase (NADP+) / methenyltetrahydrofolate cyclohydrolase: Mesil_2437.
* 5,10-Methylenetetrahydrofolate => 5-Methyltetrahydrofolate. 5-Methyltetrahydrofolate + NAD+ <=> 5,10-Methylenetetrahydrofolate + NADH + H+ (R07168, EC 1.5.1.54). Catalysed by methylenetetrahydrofolate reductase (NADH): Mesil_0674.
* 3-Oxopropanoate => Acetyl-CoA. 3-Oxopropanoate + CoA + NAD+ <=> Acetyl-CoA + CO2 + NADH + H+ (R00705, EC 1.2.1.18, 1.2.1.27). Catalysed by malonate-semialdehyde dehydrogenase (acetylating) / methylmalonate-semialdehyde dehydrogenase: Mesil_1872.
* 3-Oxopropanoate => Acetyl-CoA. 3-Oxopropanoate + CoA + NADP+ <=> Acetyl-CoA + CO2 + NADPH + H+ (R00706, EC 1.2.1.18). Catalysed by malonate-semialdehyde dehydrogenase (acetylating) / methylmalonate-semialdehyde dehydrogenase: Mesil_1872.
* D-arabino-Hex-3-ulose 6-phosphate <=> D-Fructose 6-phosphate (R05339, EC 5.3.1.27). Catalysed by 6-phospho-3-hexuloisomerase: Mesil_3056.
* O-Acetyl-L-serine + Hydrogen sulfide => L-Cysteine. O-Acetyl-L-serine + Hydrogen sulfide <=> L-Cysteine + Acetate (R00897, EC 2.5.1.47). Catalysed by cysteine synthase: Mesil_1087.
* D-Ribose 5-phosphate <=> 5-Phospho-alpha-D-ribose 1-diphosphate. ATP + D-Ribose 5-phosphate <=> AMP + 5-Phospho-alpha-D-ribose 1-diphosphate (R01049, EC 2.7.6.1). Catalysed by ribose-phosphate pyrophosphokinase: Mesil_0764, Mesil_2735.
* 2-Oxoglutarate <=> L-Glutamate. L-Glutamate + NADP+ + H2O <=> 2-Oxoglutarate + Ammonia + NADPH + H+ (R00248, EC 1.4.1.3). Catalysed by glutamate dehydrogenase (NAD(P)+): Mesil_1504, Mesil_1505.
* (Z)-But-2-ene-1,2,3-tricarboxylate <=> (2S,3R)-3-Hydroxybutane-1,2,3-tricarboxylate. (2S,3R)-3-Hydroxybutane-1,2,3-tricarboxylate <=> (Z)-But-2-ene-1,2,3-tricarboxylate + H2O (R04425, EC 4.2.1.99). Catalysed by aconitate hydratase A / 2-methylisocitrate dehydratase: Mesil_2127.
* Pyruvate => Acetyl-CoA. Pyruvate + CoA + NAD+ <=> Acetyl-CoA + CO2 + NADH + H+ (R00209, EC 1.2.1.104). Catalysed by pyruvate dehydrogenase E1 component subunit alpha: Mesil_1852; pyruvate dehydrogenase E1 component subunit beta: Mesil_1851; pyruvate dehydrogenase E1 component: Mesil_3112; dihydrolipoyl dehydrogenase: Mesil_1132, Mesil_1945; pyruvate dehydrogenase E2 component (dihydrolipoyllysine-residue acetyltransferase): Mesil_3113.
* 4-Hydroxybutanoic acid <=> 4-Hydroxybutyryl-CoA. 4-Hydroxybutanoic acid + Acetyl-CoA <=> 4-Hydroxybutyryl-CoA + Acetate (R05336, EC 2.8.3.-). Catalysed by 4-hydroxybutyrate CoA-transferase: Mesil_1257.
* (S)-3-Hydroxybutanoyl-CoA <=> Acetoacetyl-CoA. (S)-3-Hydroxybutanoyl-CoA + NADP+ <=> Acetoacetyl-CoA + NADPH + H+ (R01976, EC 1.1.1.157). Catalysed by 3-hydroxybutyryl-CoA dehydrogenase: Mesil_1466, Mesil_2315.
* 2-Oxoglutarate => Succinyl-CoA. 2-Oxoglutarate + CoA + NAD+ <=> Succinyl-CoA + CO2 + NADH + H+ (R08549, EC 1.2.1.105). Catalysed by 2-oxoglutarate dehydrogenase E1 component: Mesil_1943; dihydrolipoyl dehydrogenase: Mesil_1132, Mesil_1945; 2-oxoglutarate dehydrogenase E2 component (dihydrolipoamide succinyltransferase): Mesil_1944.
* alpha-D-Glucose 6-phosphate <=> beta-D-Fructose 6-phosphate (R02740, EC 5.3.1.9). Catalysed by glucose-6-phosphate isomerase: Mesil_0617.
* L-Serine => Ammonia + Pyruvate. L-Serine <=> Pyruvate + Ammonia (R00220, EC 4.3.1.19). Catalysed by threonine dehydratase: Mesil_0069.
* D-Gluconic acid => 6-Phospho-D-gluconate. ATP + D-Gluconic acid <=> ADP + 6-Phospho-D-gluconate (R01737, EC 2.7.1.12). Catalysed by gluconokinase: Mesil_0983.

Modules complete in this genome:
* Citrate cycle, first carbon oxidation, oxaloacetate => 2-oxoglutarate (M00010)
* Citrate cycle, second carbon oxidation, 2-oxoglutarate => oxaloacetate (M00011)
* Glyoxylate cycle (M00012)
* Glycolysis, core module involving three-carbon compounds (M00002)
* Pentose phosphate pathway (Pentose phosphate cycle) (M00004)
* PRPP biosynthesis, ribose-5P => PRPP (M00005)
* Pentose phosphate pathway, oxidative phase, glucose-6P => ribulose-5P (M00006)
* Glycolysis (Embden-Meyerhof pathway), glucose => pyruvate (M00001)
* Pentose phosphate pathway, non-oxidative phase, fructose-6P => ribose-5P (M00007)
* Citrate cycle (TCA cycle, Krebs cycle) (M00009)
* Glycine cleavage system (M00621)
* CAM (Crassulacean acid metabolism), dark (M00168)
* Pyruvate oxidation, pyruvate => acetyl-CoA (M00307)
* Reductive pentose phosphate cycle (Calvin cycle) (M00165)
